Lysine biosynthesis - Klebsiella pneumoniae blaNDM-1
KEGG pathway kpb00300
Organism: Klebsiella pneumoniae blaNDM-1 (Prokaryotes > Bacteria > Enterobacteria > Klebsiella)
Projected from a reference pathway through KEGG orthologs, so not all of it need apply to this organism.
Class: Metabolism > Amino acid metabolism

[Lysine biosynthesis, succinyl-DAP pathway, aspartate => lysine (module M00016, complete in this genome)]
(1) L-Aspartate => 4-Phospho-L-aspartate. ATP + L-Aspartate <=> ADP + 4-Phospho-L-aspartate (R00480, EC 2.7.2.4). Catalysed by aspartate kinase: FH42_18390; bifunctional aspartokinase / homoserine dehydrogenase 1: thrA (FH42_20820); bifunctional aspartokinase / homoserine dehydrogenase 2: metL (FH42_17525).
(2) 4-Phospho-L-aspartate => L-Aspartate 4-semialdehyde. L-Aspartate 4-semialdehyde + Orthophosphate + NADP+ <=> 4-Phospho-L-aspartate + NADPH + H+ (R02291, EC 1.2.1.11). Catalysed by aspartate-semialdehyde dehydrogenase: FH42_04900, FH42_15330.
(3) L-Aspartate 4-semialdehyde => (2S,4S)-4-Hydroxy-2,3,4,5-tetrahydrodipicolinate. L-Aspartate 4-semialdehyde + Pyruvate <=> (2S,4S)-4-Hydroxy-2,3,4,5-tetrahydrodipicolinate + H2O (R10147, EC 4.3.3.7). Catalysed by 4-hydroxy-tetrahydrodipicolinate synthase: FH42_04110, FH42_08120, FH42_10180.
(4) (2S,4S)-4-Hydroxy-2,3,4,5-tetrahydrodipicolinate => 2,3,4,5-Tetrahydrodipicolinate. 2,3,4,5-Tetrahydrodipicolinate + NAD+ + H2O <=> (2S,4S)-4-Hydroxy-2,3,4,5-tetrahydrodipicolinate + NADH + H+ (R04198, EC 1.17.1.8). Catalysed by 4-hydroxy-tetrahydrodipicolinate reductase: FH42_21005. Alternatively: 2,3,4,5-Tetrahydrodipicolinate + NADP+ + H2O <=> (2S,4S)-4-Hydroxy-2,3,4,5-tetrahydrodipicolinate + NADPH + H+ (R04199, EC 1.17.1.8). Catalysed by 4-hydroxy-tetrahydrodipicolinate reductase: FH42_21005.
(5) 2,3,4,5-Tetrahydrodipicolinate => N-Succinyl-2-L-amino-6-oxoheptanedioate. Succinyl-CoA + 2,3,4,5-Tetrahydrodipicolinate + H2O <=> CoA + N-Succinyl-2-L-amino-6-oxoheptanedioate (R04365, EC 2.3.1.117). Catalysed by 2,3,4,5-tetrahydropyridine-2,6-dicarboxylate N-succinyltransferase: dapD (FH42_21740).
(6) N-Succinyl-2-L-amino-6-oxoheptanedioate <=> N-Succinyl-LL-2,6-diaminoheptanedioate. N-Succinyl-LL-2,6-diaminoheptanedioate + 2-Oxoglutarate <=> N-Succinyl-2-L-amino-6-oxoheptanedioate + L-Glutamate (R04475, EC 2.6.1.17). Catalysed by acetylornithine/N-succinyldiaminopimelate aminotransferase: argD (FH42_15055).
(7) N-Succinyl-LL-2,6-diaminoheptanedioate => LL-2,6-Diaminoheptanedioate. N-Succinyl-LL-2,6-diaminoheptanedioate + H2O <=> Succinate + LL-2,6-Diaminoheptanedioate (R02734, EC 3.5.1.18). Catalysed by succinyl-diaminopimelate desuccinylase: FH42_04700, FH42_10145.
(8) LL-2,6-Diaminoheptanedioate <=> meso-2,6-Diaminoheptanedioate (R02735, EC 5.1.1.7). Catalysed by diaminopimelate epimerase: dapF (FH42_17905).
(9) meso-2,6-Diaminoheptanedioate => L-Lysine. meso-2,6-Diaminoheptanedioate <=> L-Lysine + CO2 (R00451, EC 4.1.1.20). Catalysed by diaminopimelate decarboxylase: FH42_12225.

[Further reactions]
  2-Oxoadipate <=> L-2-Aminoadipate. L-2-Aminoadipate + 2-Oxoglutarate <=> 2-Oxoadipate + L-Glutamate (R01939, EC 2.6.1.39). Catalysed by 2-aminoadipate transaminase: FH42_13345.
  meso-2,6-Diaminoheptanedioate => UDP-N-acetylmuramoyl-L-alanyl-gamma-D-glutamyl-meso-2,6-diaminopimelate. ATP + UDP-N-acetylmuramoyl-L-alanyl-D-glutamate + meso-2,6-Diaminoheptanedioate <=> ADP + Orthophosphate + UDP-N-acetylmuramoyl-L-alanyl-gamma-D-glutamyl-meso-2,6-diaminopimelate (R02788, EC 6.3.2.13). Catalysed by UDP-N-acetylmuramoyl-L-alanyl-D-glutamate--2,6-diaminopimelate ligase: murE (FH42_21265).
  UDP-N-acetylmuramoyl-L-alanyl-gamma-D-glutamyl-meso-2,6-diaminopimelate => UDP-N-acetylmuramoyl-L-alanyl-D-glutamyl-6-carboxy-L-lysyl-D-alanyl-D-alanine. ATP + UDP-N-acetylmuramoyl-L-alanyl-gamma-D-glutamyl-meso-2,6-diaminopimelate + D-Alanyl-D-alanine <=> ADP + Orthophosphate + UDP-N-acetylmuramoyl-L-alanyl-D-glutamyl-6-carboxy-L-lysyl-D-alanyl-D-alanine (R04617, EC 6.3.2.10). Catalysed by UDP-N-acetylmuramoyl-tripeptide--D-alanyl-D-alanine ligase: murF (FH42_21270).
  L-Homoserine <=> L-Aspartate 4-semialdehyde. L-Homoserine + NAD+ <=> L-Aspartate 4-semialdehyde + NADH + H+ (R01773, EC 1.1.1.3). Catalysed by bifunctional aspartokinase / homoserine dehydrogenase 1: thrA; bifunctional aspartokinase / homoserine dehydrogenase 2: metL.
  L-Homoserine <=> L-Aspartate 4-semialdehyde. L-Homoserine + NADP+ <=> L-Aspartate 4-semialdehyde + NADPH + H+ (R01775, EC 1.1.1.3). Catalysed by bifunctional aspartokinase / homoserine dehydrogenase 1: thrA; bifunctional aspartokinase / homoserine dehydrogenase 2: metL.

[Compounds on the reference map, across all species]
Acetyl-CoA; 2-Oxoglutarate; L-Lysine; L-Aspartate; L-Homoserine; 2-Oxoadipate; L-Aspartate 4-semialdehyde; N6-(L-1,3-Dicarboxypropyl)-L-lysine; LL-2,6-Diaminoheptanedioate; meso-2,6-Diaminoheptanedioate; L-2-Aminoadipate; (R)-2-Hydroxybutane-1,2,4-tricarboxylate; 4-Phospho-L-aspartate; L-2-Amino-6-oxoheptanedioate; 2,3,4,5-Tetrahydrodipicolinate; (Z)-But-1-ene-1,2,4-tricarboxylate; L-2-Aminoadipate 6-semialdehyde; N6-Acetyl-LL-2,6-diaminoheptanedioate; N-Succinyl-LL-2,6-diaminoheptanedioate; N-Succinyl-2-L-amino-6-oxoheptanedioate; UDP-N-acetylmuramoyl-L-alanyl-gamma-D-glutamyl-meso-2,6-diaminopimelate; UDP-N-acetylmuramoyl-L-alanyl-D-glutamyl-6-carboxy-L-lysyl-D-alanyl-D-alanine; alpha-Aminoadipoyl-S-acyl enzyme; N-Acetyl-L-2-amino-6-oxopimelate; L-2-Aminoadipate adenylate; Homoisocitrate; L-Pyrrolysine; LysW-gamma-L-alpha-aminoadipate; LysW-gamma-L-alpha-aminoadipyl 6-phosphate; LysW-gamma-L-alpha-aminoadipate 6-semialdehyde; LysW-gamma-L-lysine; (2S,4S)-4-Hydroxy-2,3,4,5-tetrahydrodipicolinate; (2R,3R)-3-Methylornithine; (2R,3R)-3-Methylornithinyl-N6-lysine; (2R,3R)-3-Methylglutamyl-5-semialdehyde-N6-lysine

[Modules complete in this genome]
  Lysine biosynthesis, succinyl-DAP pathway, aspartate => lysine (M00016)

[Related pathways]
  Glycolysis / Gluconeogenesis; Citrate cycle (TCA cycle); Alanine, aspartate and glutamate metabolism; Glycine, serine and threonine metabolism; Lysine degradation; Peptidoglycan biosynthesis; Pyruvate metabolism
